GCF_001611015.1 (allons42/eBiota): TCA cycle
Organism: an organism or community that the file does not name
3 reactions and 5 genes.
The model file names no subsystems; reactions are grouped by the subsystem or pathway that their identifiers have in BiGG, VMH, KEGG or MetaCyc, so a group may be only a fragment of its pathway.

- Fumarate + Menaquinol 6 → Succinate + Menaquinone 6 in the cytosol. FRD5 (EC 1.3.99.1), encoded by WP_062917811.1.
- NAD+ + Dihydrolipoamide → H+ + NADH + Lipoamide in the cytosol. Pyruvate dehydrogenase (dihydrolipoamide dehydrogenase) reversible (EC 1.8.1.4), encoded by WP_054934343.1 or WP_062915465.1 or WP_062916896.1.
- 2-Oxoglutarate + H+ + Lipoamide ⇌ CO2 + S Succinyldihydrolipoamide in the cytosol. Oxoglutarate dehydrogenase (lipoamide) (EC 1.2.4.2), encoded by WP_054930269.1.

Genes: WP_054930269.1, WP_062917811.1, WP_054934343.1, WP_062915465.1, WP_062916896.1